One subsystem of Pseudomonas_E_iridis_S37_bc32__testmultiplegenomes_RAST_fbamodel_SEED_model (TheMEMOLab/SalmonMicrobialGenomeAtlas_SMGA), a genome-scale metabolic model of an organism or community that the file does not name: 6 reactions and 12 genes.
The model file names no subsystems; reactions are grouped by the subsystem or pathway that their identifiers have in BiGG, VMH, KEGG or MetaCyc, so a group may be only a fragment of its pathway.

- ATP + Glycine + gamma-Glutamylcysteine → ADP + Phosphate + GSH + H+ in the cytosol_0. gamma-L-Glutamyl-L-cysteine:glycine ligase (ADP-forming) (EC 6.3.2.3), encoded by Pseudomonas_E_iridis_S37_bc32__testmultiplegenomes.RAST.CDS.5414.
- H2O2 + 2 GSH → 2 H2O + Oxidized glutathione in the cytosol_0. Glutathione:hydrogen-peroxide oxidoreductase (EC 1.11.1.9), encoded by Pseudomonas_E_iridis_S37_bc32__testmultiplegenomes.RAST.CDS.3260 or Pseudomonas_E_iridis_S37_bc32__testmultiplegenomes.RAST.CDS.992 or Pseudomonas_E_iridis_S37_bc32__testmultiplegenomes.RAST.CDS.4039.
- NADP + 2 GSH ⇌ NADPH + H+ + Oxidized glutathione in the cytosol_0. glutathione:NADP+ oxidoreductase (EC 1.6.4.2, 1.8.1.7), encoded by Pseudomonas_E_iridis_S37_bc32__testmultiplegenomes.RAST.CDS.1862.
- H2O + GSH ⇌ L-Glutamate + Cys-Gly in the cytosol_0. glutathione gamma glutamylaminopeptidase (EC 2.3.2.2, 3.4.19.13), encoded by Pseudomonas_E_iridis_S37_bc32__testmultiplegenomes.RAST.CDS.1438 or Pseudomonas_E_iridis_S37_bc32__testmultiplegenomes.RAST.CDS.162.
- ATP + L-Glutamate + L-Cysteine → ADP + Phosphate + H+ + gamma-Glutamylcysteine in the cytosol_0. L-Glutamate:L-cysteine gamma-ligase (ADP-forming) (EC 6.3.2.2), encoded by Pseudomonas_E_iridis_S37_bc32__testmultiplegenomes.RAST.CDS.4692.
- H2O + Cys-Gly ⇌ Glycine + L-Cysteine in the cytosol_0. L cysteinylglycine dipeptidase (EC 3.4.11.1, 3.4.11.2, 3.4.11.23), encoded by (Pseudomonas_E_iridis_S37_bc32__testmultiplegenomes.RAST.CDS.3808 or Pseudomonas_E_iridis_S37_bc32__testmultiplegenomes.RAST.CDS.1662) or Pseudomonas_E_iridis_S37_bc32__testmultiplegenomes.RAST.CDS.2506 or Pseudomonas_E_iridis_S37_bc32__testmultiplegenomes.RAST.CDS.3921.

Genes: Pseudomonas_E_iridis_S37_bc32__testmultiplegenomes.RAST.CDS.5414, Pseudomonas_E_iridis_S37_bc32__testmultiplegenomes.RAST.CDS.4692, Pseudomonas_E_iridis_S37_bc32__testmultiplegenomes.RAST.CDS.3808, Pseudomonas_E_iridis_S37_bc32__testmultiplegenomes.RAST.CDS.1662, Pseudomonas_E_iridis_S37_bc32__testmultiplegenomes.RAST.CDS.2506, Pseudomonas_E_iridis_S37_bc32__testmultiplegenomes.RAST.CDS.3921, Pseudomonas_E_iridis_S37_bc32__testmultiplegenomes.RAST.CDS.3260, Pseudomonas_E_iridis_S37_bc32__testmultiplegenomes.RAST.CDS.992, Pseudomonas_E_iridis_S37_bc32__testmultiplegenomes.RAST.CDS.4039, Pseudomonas_E_iridis_S37_bc32__testmultiplegenomes.RAST.CDS.1438, Pseudomonas_E_iridis_S37_bc32__testmultiplegenomes.RAST.CDS.162, Pseudomonas_E_iridis_S37_bc32__testmultiplegenomes.RAST.CDS.1862

Subsystem: Glutathione metabolism